Pathway: Biosynthesis of nucleotide sugars - Paraglaciecola mesophila
KEGG pathway pmes01250
Organism: Paraglaciecola mesophila (Prokaryotes > Bacteria > other Gammaproteobacteria > Paraglaciecola)
Derived from the reference map by orthology, which does not show that the pathway is active here.
Class: Pathway map

[UDP-MurNAc biosynthesis, Fru-6P => UDP-MurNAc (module M00995, complete in this genome)]
1) D-Fructose 6-phosphate => D-Glucosamine 6-phosphate. L-Glutamine + D-Fructose 6-phosphate <=> L-Glutamate + D-Glucosamine 6-phosphate (R00768, EC 2.6.1.16). Catalysed by glutamine---fructose-6-phosphate transaminase (isomerizing): FX988_02749, FX988_02873, FX988_03025.
2) D-Glucosamine 6-phosphate => alpha-D-Glucosamine 1-phosphate. alpha-D-Glucosamine 1-phosphate <=> D-Glucosamine 6-phosphate (R02060, EC 5.4.2.10). Catalysed by phosphoglucosamine mutase: FX988_01059.
3) alpha-D-Glucosamine 1-phosphate => N-Acetyl-alpha-D-glucosamine 1-phosphate. Acetyl-CoA + alpha-D-Glucosamine 1-phosphate <=> CoA + N-Acetyl-alpha-D-glucosamine 1-phosphate (R05332, EC 2.3.1.157). Catalysed by bifunctional UDP-N-acetylglucosamine pyrophosphorylase / glucosamine-1-phosphate N-acetyltransferase: FX988_03027.
4) N-Acetyl-alpha-D-glucosamine 1-phosphate => UDP-N-acetyl-alpha-D-glucosamine. UTP + N-Acetyl-alpha-D-glucosamine 1-phosphate <=> Diphosphate + UDP-N-acetyl-alpha-D-glucosamine (R00416, EC 2.7.7.23). Catalysed by bifunctional UDP-N-acetylglucosamine pyrophosphorylase / glucosamine-1-phosphate N-acetyltransferase: FX988_03027.
5) UDP-N-acetyl-alpha-D-glucosamine => UDP-N-acetyl-3-(1-carboxyvinyl)-D-glucosamine. Phosphoenolpyruvate + UDP-N-acetyl-alpha-D-glucosamine <=> UDP-N-acetyl-3-(1-carboxyvinyl)-D-glucosamine + Orthophosphate (R00660, EC 2.5.1.7). Catalysed by UDP-N-acetylglucosamine 1-carboxyvinyltransferase: FX988_02020.
6) UDP-N-acetyl-3-(1-carboxyvinyl)-D-glucosamine => UDP-N-acetylmuramate. UDP-N-acetylmuramate + NAD+ <=> UDP-N-acetyl-3-(1-carboxyvinyl)-D-glucosamine + NADH + H+ (R03191, EC 1.3.1.98). Catalysed by UDP-N-acetylmuramate dehydrogenase: FX988_02306. Alternatively: UDP-N-acetylmuramate + NADP+ <=> UDP-N-acetyl-3-(1-carboxyvinyl)-D-glucosamine + NADPH + H+ (R03192, EC 1.3.1.98). Catalysed by UDP-N-acetylmuramate dehydrogenase: FX988_02306.

[CMP-KDO biosynthesis, ribulose-5P => CMP-KDO (module M00063, complete in this genome)]
1) D-Ribulose 5-phosphate => D-Arabinose 5-phosphate. D-Arabinose 5-phosphate <=> D-Ribulose 5-phosphate (R01530, EC 5.3.1.13). Catalysed by arabinose-5-phosphate isomerase: FX988_02012.
2) D-Arabinose 5-phosphate => 3-Deoxy-D-manno-octulosonate 8-phosphate. 3-Deoxy-D-manno-octulosonate 8-phosphate + Orthophosphate <=> Phosphoenolpyruvate + D-Arabinose 5-phosphate + H2O (R03254, EC 2.5.1.55). Catalysed by 2-dehydro-3-deoxyphosphooctonate aldolase (KDO 8-P synthase): FX988_00365.
3) 3-Deoxy-D-manno-octulosonate 8-phosphate => 3-Deoxy-D-manno-octulosonate. 3-Deoxy-D-manno-octulosonate 8-phosphate + H2O <=> 3-Deoxy-D-manno-octulosonate + Orthophosphate (R03350, EC 3.1.3.45). Catalysed by 3-deoxy-D-manno-octulosonate 8-phosphate phosphatase (KDO 8-P phosphatase): FX988_02011.
4) 3-Deoxy-D-manno-octulosonate => CMP-3-deoxy-D-manno-octulosonate. CTP + 3-Deoxy-D-manno-octulosonate <=> Diphosphate + CMP-3-deoxy-D-manno-octulosonate (R03351, EC 2.7.7.38). Catalysed by 3-deoxy-manno-octulosonate cytidylyltransferase (CMP-KDO synthetase): FX988_00066.

[dTDP-L-Rha biosynthesis, Glc-1P => dTDP-L-Rha (module M00793, complete in this genome)]
1) D-Glucose 1-phosphate => dTDP-glucose. dTTP + D-Glucose 1-phosphate <=> Diphosphate + dTDP-glucose (R02328, EC 2.7.7.24). Catalysed by glucose-1-phosphate thymidylyltransferase: FX988_00443.
2) dTDP-glucose => dTDP-4-oxo-6-deoxy-D-glucose. dTDP-glucose <=> dTDP-4-oxo-6-deoxy-D-glucose + H2O (R06513, EC 4.2.1.46). Catalysed by dTDP-glucose 4,6-dehydratase: FX988_00442.
3) dTDP-4-oxo-6-deoxy-D-glucose <=> dTDP-4-dehydro-beta-L-rhamnose (R06514, EC 5.1.3.13). Catalysed by dTDP-4-dehydrorhamnose 3,5-epimerase: FX988_00444.
4) dTDP-4-dehydro-beta-L-rhamnose => dTDP-L-rhamnose. dTDP-L-rhamnose + NADP+ <=> dTDP-4-dehydro-beta-L-rhamnose + NADPH + H+ (R02777, EC 1.1.1.133). Catalysed by dTDP-4-dehydrorhamnose reductase: FX988_00445.

[UDP-MurNAc biosynthesis, anhMurNAc => UDP-MurNAc (module M00996, complete in this genome)]
1) 1,6-Anhydro-N-acetyl-beta-muramate => N-Acetylmuramic acid 6-phosphate. ATP + 1,6-Anhydro-N-acetyl-beta-muramate + H2O <=> ADP + N-Acetylmuramic acid 6-phosphate (R12755, EC 2.7.1.170). Catalysed by anhydro-N-acetylmuramic acid kinase: FX988_01280.
2) N-Acetylmuramic acid 6-phosphate => N-Acetylmuramate. N-Acetylmuramic acid 6-phosphate + H2O <=> N-Acetylmuramate + Orthophosphate (R11785, EC 3.1.3.105). Catalysed by N-acetyl-D-muramate 6-phosphate phosphatase: FX988_00826.
3) N-Acetylmuramate => N-Acetylmuramic acid alpha-1-phosphate. N-Acetylmuramate + ATP <=> N-Acetylmuramic acid alpha-1-phosphate + ADP (R11024, EC 2.7.1.221). Catalysed by N-acetylmuramate 1-kinase: FX988_03513.
4) N-Acetylmuramic acid alpha-1-phosphate => UDP-N-acetylmuramate. N-Acetylmuramic acid alpha-1-phosphate + UTP <=> UDP-N-acetylmuramate + Diphosphate (R11025, EC 2.7.7.99). Catalysed by N-acetyl-alpha-D-muramate 1-phosphate uridylyltransferase: FX988_03514.

[UDP-Glc biosynthesis, Glc => UDP-Glc (module M00549, complete in this genome)]
1) alpha-D-Glucose => alpha-D-Glucose 6-phosphate. ATP + alpha-D-Glucose <=> ADP + alpha-D-Glucose 6-phosphate (R01786, EC 2.7.1.2). Catalysed by glucokinase: FX988_01754.
2) alpha-D-Glucose 6-phosphate => D-Glucose 1-phosphate. D-Glucose 1-phosphate <=> alpha-D-Glucose 6-phosphate (R00959, EC 5.4.2.2). Catalysed by phosphoglucomutase: FX988_00372.
3) D-Glucose 1-phosphate => UDP-glucose. UTP + D-Glucose 1-phosphate <=> Diphosphate + UDP-glucose (R00289, EC 2.7.7.9). Catalysed by UTP--glucose-1-phosphate uridylyltransferase: FX988_03709.

[GDP-Man biosynthesis, Fru-6P => GDP-Man (module M01000, complete in this genome)]
1) D-Fructose 6-phosphate <=> D-Mannose 6-phosphate. D-Mannose 6-phosphate <=> D-Fructose 6-phosphate (R00772, EC 5.3.1.8). Catalysed by mannose-6-phosphate isomerase: FX988_03271.
2) D-Mannose 6-phosphate <=> D-Mannose 1-phosphate (R01818, EC 5.4.2.8). Catalysed by phosphomannomutase: FX988_00078.
3) D-Mannose 1-phosphate => GDP-mannose. GTP + D-Mannose 1-phosphate <=> Diphosphate + GDP-mannose (R00885, EC 2.7.7.13). Catalysed by mannose-1-phosphate guanylyltransferase: FX988_00077.

[UDP-Gal biosynthesis, Gal => UDP-Gal (module M00554, complete in this genome)]
1) alpha-D-Galactose => alpha-D-Galactose 1-phosphate. ATP + alpha-D-Galactose <=> ADP + alpha-D-Galactose 1-phosphate (R01092, EC 2.7.1.6). Catalysed by galactokinase: FX988_01937.
2) alpha-D-Galactose 1-phosphate => UDP-alpha-D-galactose. UDP-glucose + alpha-D-Galactose 1-phosphate <=> D-Glucose 1-phosphate + UDP-alpha-D-galactose (R00955, EC 2.7.7.12). Catalysed by UDPglucose--hexose-1-phosphate uridylyltransferase: FX988_01936.

[UDP-GlcA/GalA biosynthesis, UDP-Glc => UDP-GlcA => UDP-GalA (module M00999, complete in this genome)]
1) UDP-glucose => UDP-glucuronate. UDP-glucose + H2O + 2 NAD+ <=> UDP-glucuronate + 2 NADH + 2 H+ (R00286, EC 1.1.1.22). Catalysed by UDPglucose 6-dehydrogenase: FX988_03708.
2) UDP-glucuronate <=> UDP-D-galacturonate (R01385, EC 5.1.3.6). Catalysed by UDP-glucuronate 4-epimerase: FX988_01495.

[UDP-Galf biosynthesis, UDP-Glc => UDP-Galf (module M01004, complete in this genome)]
1) UDP-glucose <=> UDP-alpha-D-galactose (R00291, EC 5.1.3.2). Catalysed by UDP-glucose 4-epimerase: FX988_03688.
2) UDP-alpha-D-galactose <=> UDP-alpha-D-galactofuranose (R00505, EC 5.4.99.9). Catalysed by UDP-galactopyranose mutase: FX988_03844.

[CMP-Pse5Ac7Ac biosynthesis, UDP-GlcNAc => CMP-Pse5Ac7Ac (module M01007, partly present)]
1) UDP-N-acetyl-alpha-D-glucosamine => UDP-2-acetamido-2,6-dideoxy-beta-L-arabino-hexos-4-ulose. UDP-N-acetyl-alpha-D-glucosamine <=> UDP-2-acetamido-2,6-dideoxy-beta-L-arabino-hexos-4-ulose + H2O (R09697, EC 4.2.1.115). Catalysed by UDP-N-acetylglucosamine 4,6-dehydratase: FX988_03833.
2) UDP-2-acetamido-2,6-dideoxy-beta-L-arabino-hexos-4-ulose => UDP-4-amino-4,6-dideoxy-N-acetyl-beta-L-altrosamine. Reaction R09825. No gene is listed for this step.
3) UDP-4-amino-4,6-dideoxy-N-acetyl-beta-L-altrosamine => UDP-2,4-bis(acetamido)-2,4,6-trideoxy-beta-L-altropyranose. UDP-4-amino-4,6-dideoxy-N-acetyl-beta-L-altrosamine + Acetyl-CoA <=> UDP-2,4-bis(acetamido)-2,4,6-trideoxy-beta-L-altropyranose + CoA (R09842, EC 2.3.1.202). Catalysed by UDP-4-amino-4,6-dideoxy-N-acetyl-beta-L-altrosamine N-acetyltransferase: FX988_03839.
4) UDP-2,4-bis(acetamido)-2,4,6-trideoxy-beta-L-altropyranose => 2,4-Bis(acetamido)-2,4,6-trideoxy-beta-L-altropyranose. UDP-2,4-bis(acetamido)-2,4,6-trideoxy-beta-L-altropyranose + H2O <=> 2,4-Bis(acetamido)-2,4,6-trideoxy-beta-L-altropyranose + UDP (R09834, EC 3.6.1.57). Catalysed by UDP-2,4-diacetamido-2,4,6-trideoxy-beta-L-altropyranose hydrolase: FX988_03838.
5) 2,4-Bis(acetamido)-2,4,6-trideoxy-beta-L-altropyranose => Pseudaminic acid. Reaction R09841. No gene is listed for this step.
6) Pseudaminic acid => CMP-pseudaminic acid. Pseudaminic acid + CTP <=> CMP-pseudaminic acid + Diphosphate (R09843, EC 2.7.7.81). Catalysed by pseudaminic acid cytidylyltransferase: FX988_03835.

[Further reactions]
- UDP-N-acetyl-alpha-D-glucosamine => UDP-2-acetamido-4-dehydro-2,6-dideoxyglucose. UDP-N-acetyl-alpha-D-glucosamine <=> UDP-2-acetamido-4-dehydro-2,6-dideoxyglucose + H2O (R10266, EC 4.2.1.135). Catalysed by UDP-N-acetylglucosamine 4,6-dehydratase: FX988_02309.
- dTDP-4-oxo-6-deoxy-D-glucose => dTDP-4-amino-4,6-dideoxy-D-galactose. dTDP-4-amino-4,6-dideoxy-D-galactose + 2-Oxoglutarate <=> dTDP-4-oxo-6-deoxy-D-glucose + L-Glutamate (R04438, EC 2.6.1.59). Catalysed by dTDP-4-amino-4,6-dideoxygalactose transaminase: FX988_03850.
- N,N'-Diacetyllegionaminate => CMP-N,N'-diacetyllegionaminate. CTP + N,N'-Diacetyllegionaminate <=> CMP-N,N'-diacetyllegionaminate + Diphosphate (R10182, EC 2.7.7.82). Catalysed by CMP-N,N'-diacetyllegionaminic acid synthase: FX988_03696.
- D-Glucose 1-phosphate => ADP-glucose. ATP + D-Glucose 1-phosphate <=> Diphosphate + ADP-glucose (R00948, EC 2.7.7.27). Catalysed by glucose-1-phosphate adenylyltransferase: FX988_03984.
- GDP-mannose => GDP-D-mannuronate. GDP-mannose + H2O + 2 NAD+ <=> GDP-D-mannuronate + 2 NADH + 2 H+ (R00880, EC 1.1.1.132). Catalysed by GDP-mannose 6-dehydrogenase: FX988_01104.
- alpha-D-Glucose 6-phosphate <=> D-Fructose 6-phosphate (R13199, EC 5.3.1.9). Catalysed by glucose-6-phosphate isomerase: FX988_03294.
- UDP-L-arabinose <=> UDP-L-arabinofuranose (R09009, EC 5.4.99.9). Catalysed by UDP-galactopyranose mutase: FX988_03844.
- N-Acetyl-D-glucosamine => N-Acetyl-alpha-D-glucosamine 1-phosphate. N-Acetyl-D-glucosamine + ATP <=> N-Acetyl-alpha-D-glucosamine 1-phosphate + ADP (R08968, EC 2.7.1.162, 2.7.1.-). Catalysed by N-acetylmuramate 1-kinase: FX988_03513.
- D-Fructose => D-Fructose 6-phosphate. ATP + D-Fructose <=> ADP + D-Fructose 6-phosphate (R00760, EC 2.7.1.4). Catalysed by fructokinase: FX988_02928.

[Modules complete in this genome]
- CMP-KDO biosynthesis, ribulose-5P => CMP-KDO (M00063)
- UDP-Glc biosynthesis, Glc => UDP-Glc (M00549)
- UDP-Gal biosynthesis, Gal => UDP-Gal (M00554)
- dTDP-L-Rha biosynthesis, Glc-1P => dTDP-L-Rha (M00793)
- UDP-GlcNAc biosynthesis, prokaryotes, Fru-6P => UDP-GlcNAc (M00909)
- UDP-MurNAc biosynthesis, Fru-6P => UDP-MurNAc (M00995)
- UDP-GlcA/GalA biosynthesis, UDP-Glc => UDP-GlcA => UDP-GalA (M00999)
- UDP-MurNAc biosynthesis, anhMurNAc => UDP-MurNAc (M00996)
- UDP-Galf biosynthesis, UDP-Glc => UDP-Galf (M01004)
- GDP-Man biosynthesis, Fru-6P => GDP-Man (M01000)
